cochliobolus_maize_leaf_community (niazchebuet/mazie_CH): Reactions with no subsystem (part 43 of 95)
Organism: an organism or community that the file does not name
2349 reactions and 3344 genes.

1281. MR00681[q]
   Malonyl-CoA + Hexadecanoyl-[Acp] → 3-Oxo-Stearoyl-Acps + CO2 + CoA  (q)
   Genes: GRMZM2G003190 or GRMZM2G012863 or GRMZM2G003190 or GRMZM2G168956 or GRMZM2G003190 or fae2 or GRMZM2G003190 or GRMZM2G111677 or GRMZM2G003190 or GRMZM5G854500 or GRMZM2G003190 or GRMZM2G151476 or GRMZM2G003190 or GRMZM2G152105 or GRMZM2G003190 or GRMZM2G104626 or GRMZM2G003190 or AC233893.1_FGP003 or GRMZM2G003190 or GRMZM2G036411 or GRMZM2G003190 or GRMZM2G060481 or GRMZM2G003190 or GRMZM2G393897 or GRMZM2G003190 or GRMZM2G108894 or GRMZM2G003190 or GRMZM2G072205 or GRMZM2G003190 or GRMZM2G135498 or GRMZM2G003190 or GRMZM2G168304 or GRMZM2G003190 or GRMZM2G160417 or GRMZM2G003190 or GRMZM2G156620 or GRMZM2G003190 or GRMZM2G477683 or GRMZM2G003190 or GRMZM2G007757 or GRMZM2G003190 or GRMZM2G569948 or GRMZM2G003190 or GRMZM5G894016 or GRMZM2G003190 or GRMZM2G003501 or GRMZM2G003190 or GRMZM2G062718 or GRMZM2G003190 or GRMZM2G409312 or GRMZM2G003190 or GRMZM2G022563 or GRMZM2G003190 or GRMZM2G124335 or GRMZM2G003190 or GRMZM2G445602 or GRMZM2G003190 or GRMZM2G164974 or GRMZM2G003190 or GRMZM2G149636 or GRMZM2G003190 or GRMZM2G003138 or GRMZM2G003190 or GRMZM2G063024 or GRMZM2G003190 or GRMZM2G380650 or GRMZM2G003190 or GRMZM2G167438 or GRMZM2G012863 or GRMZM2G168956 or GRMZM2G012863 or fae2 or GRMZM2G012863 or GRMZM2G111677 or GRMZM2G012863 or GRMZM5G854500 or GRMZM2G012863 or GRMZM2G151476 or GRMZM2G012863 or GRMZM2G152105 or GRMZM2G012863 or GRMZM2G104626 or GRMZM2G012863 or AC233893.1_FGP003 or GRMZM2G012863 or GRMZM2G036411 or GRMZM2G012863 or GRMZM2G060481 or GRMZM2G012863 or GRMZM2G393897 or GRMZM2G012863 or GRMZM2G108894 or GRMZM2G012863 or GRMZM2G072205 or GRMZM2G012863 or GRMZM2G135498 or GRMZM2G012863 or GRMZM2G168304 or GRMZM2G012863 or GRMZM2G160417 or GRMZM2G012863 or GRMZM2G156620 or GRMZM2G012863 or GRMZM2G477683 or GRMZM2G012863 or GRMZM2G007757 or GRMZM2G012863 or GRMZM2G569948 or GRMZM2G012863 or GRMZM5G894016 or GRMZM2G012863 or GRMZM2G003501 or GRMZM2G012863 or GRMZM2G062718 or GRMZM2G012863 or GRMZM2G409312 or GRMZM2G012863 or GRMZM2G022563 or GRMZM2G012863 or GRMZM2G124335 or GRMZM2G012863 or GRMZM2G445602 or GRMZM2G012863 or GRMZM2G164974 or GRMZM2G012863 or GRMZM2G149636 or GRMZM2G012863 or GRMZM2G003138 or GRMZM2G012863 or GRMZM2G063024 or GRMZM2G012863 or GRMZM2G380650 or GRMZM2G012863 or GRMZM2G167438 or GRMZM2G168956 or fae2 or GRMZM2G168956 or GRMZM2G111677 or GRMZM2G168956 or GRMZM5G854500 or GRMZM2G168956 or GRMZM2G151476 or GRMZM2G168956 or GRMZM2G152105 or GRMZM2G168956 or GRMZM2G104626 or GRMZM2G168956 or AC233893.1_FGP003 or GRMZM2G168956 or GRMZM2G036411 or GRMZM2G168956 or GRMZM2G060481 or GRMZM2G168956 or GRMZM2G393897 or GRMZM2G168956 or GRMZM2G108894 or GRMZM2G168956 or GRMZM2G072205 or GRMZM2G168956 or GRMZM2G135498 or GRMZM2G168956 or GRMZM2G168304 or GRMZM2G168956 or GRMZM2G160417 or GRMZM2G168956 or GRMZM2G156620 or GRMZM2G168956 or GRMZM2G477683 or GRMZM2G168956 or GRMZM2G007757 or GRMZM2G168956 or GRMZM2G569948 or GRMZM2G168956 or GRMZM5G894016 or GRMZM2G168956 or GRMZM2G003501 or GRMZM2G168956 or GRMZM2G062718 or GRMZM2G168956 or GRMZM2G409312 or GRMZM2G168956 or GRMZM2G022563 or GRMZM2G168956 or GRMZM2G124335 or GRMZM2G168956 or GRMZM2G445602 or GRMZM2G168956 or GRMZM2G164974 or GRMZM2G168956 or GRMZM2G149636 or GRMZM2G168956 or GRMZM2G003138 or GRMZM2G168956 or GRMZM2G063024 or GRMZM2G168956 or GRMZM2G380650 or GRMZM2G168956 or GRMZM2G167438 or fae2 or GRMZM2G111677 or fae2 or GRMZM5G854500 or fae2 or GRMZM2G151476 or fae2 or GRMZM2G152105 or fae2 or GRMZM2G104626 or fae2 or AC233893.1_FGP003 or fae2 or GRMZM2G036411 or fae2 or GRMZM2G060481 or fae2 or GRMZM2G393897 or fae2 or GRMZM2G108894 or fae2 or GRMZM2G072205 or fae2 or GRMZM2G135498 or fae2 or GRMZM2G168304 or fae2 or GRMZM2G160417 or fae2 or GRMZM2G156620 or fae2 or GRMZM2G477683 or fae2 or GRMZM2G007757 or fae2 or GRMZM2G569948 or fae2 or GRMZM5G894016 or fae2 or GRMZM2G003501 or fae2 or GRMZM2G062718 or fae2 or GRMZM2G409312 or fae2 or GRMZM2G022563 or fae2 or GRMZM2G124335 or fae2 or GRMZM2G445602 or fae2 or GRMZM2G164974 or fae2 or GRMZM2G149636 or fae2 or GRMZM2G003138 or fae2 or GRMZM2G063024 or fae2 or GRMZM2G380650 or fae2 or GRMZM2G167438 or GRMZM2G111677 or GRMZM5G854500 or GRMZM2G111677 or GRMZM2G151476 or GRMZM2G111677 or GRMZM2G152105 or GRMZM2G111677 or GRMZM2G104626 or GRMZM2G111677 or AC233893.1_FGP003 or GRMZM2G111677 or GRMZM2G036411 or GRMZM2G111677 or GRMZM2G060481 or GRMZM2G111677 or GRMZM2G393897 or GRMZM2G111677 or GRMZM2G108894 or GRMZM2G111677 or GRMZM2G072205 or GRMZM2G111677 or GRMZM2G135498 or GRMZM2G111677 or GRMZM2G168304 or GRMZM2G111677 or GRMZM2G160417 or GRMZM2G111677 or GRMZM2G156620 or GRMZM2G111677 or GRMZM2G477683 or GRMZM2G111677 or GRMZM2G007757 or GRMZM2G111677 or GRMZM2G569948 or GRMZM2G111677 or GRMZM5G894016 or GRMZM2G111677 or GRMZM2G003501 or GRMZM2G111677 or GRMZM2G062718 or GRMZM2G111677 or GRMZM2G409312 or GRMZM2G111677 or GRMZM2G022563 or GRMZM2G111677 or GRMZM2G124335 or GRMZM2G111677 or GRMZM2G445602 or GRMZM2G111677 or GRMZM2G164974 or GRMZM2G111677 or GRMZM2G149636 or GRMZM2G111677 or GRMZM2G003138 or GRMZM2G111677 or GRMZM2G063024 or GRMZM2G111677 or GRMZM2G380650 or GRMZM2G111677 or GRMZM2G167438 or GRMZM5G854500 or GRMZM2G151476 or GRMZM5G854500 or GRMZM2G152105 or GRMZM5G854500 or GRMZM2G104626 or GRMZM5G854500 or AC233893.1_FGP003 or GRMZM5G854500 or GRMZM2G036411 or GRMZM5G854500 or GRMZM2G060481 or GRMZM5G854500 or GRMZM2G393897 or GRMZM5G854500 or GRMZM2G108894 or GRMZM5G854500 or GRMZM2G072205 or GRMZM5G854500 or GRMZM2G135498 or GRMZM5G854500 or GRMZM2G168304 or GRMZM5G854500 or GRMZM2G160417 or GRMZM5G854500 or GRMZM2G156620 or GRMZM5G854500 or GRMZM2G477683 or GRMZM5G854500 or GRMZM2G007757 or GRMZM5G854500 or GRMZM2G569948 or GRMZM5G854500 or GRMZM5G894016 or GRMZM5G854500 or GRMZM2G003501 or GRMZM5G854500 or GRMZM2G062718 or GRMZM5G854500 or GRMZM2G409312 or GRMZM5G854500 or GRMZM2G022563 or GRMZM5G854500 or GRMZM2G124335 or GRMZM5G854500 or GRMZM2G445602 or GRMZM5G854500 or GRMZM2G164974 or GRMZM5G854500 or GRMZM2G149636 or GRMZM5G854500 or GRMZM2G003138 or GRMZM5G854500 or GRMZM2G063024 or GRMZM5G854500 or GRMZM2G380650 or GRMZM5G854500 or GRMZM2G167438 or GRMZM2G151476 or GRMZM2G152105 or GRMZM2G151476 or GRMZM2G104626 or GRMZM2G151476 or AC233893.1_FGP003 or GRMZM2G151476 or GRMZM2G036411 or GRMZM2G151476 or GRMZM2G060481 or GRMZM2G151476 or GRMZM2G393897 or GRMZM2G151476 or GRMZM2G108894 or GRMZM2G151476 or GRMZM2G072205 or GRMZM2G151476 or GRMZM2G135498 or GRMZM2G151476 or GRMZM2G168304 or GRMZM2G151476 or GRMZM2G160417 or GRMZM2G151476 or GRMZM2G156620 or GRMZM2G151476 or GRMZM2G477683 or GRMZM2G151476 or GRMZM2G007757 or GRMZM2G151476 or GRMZM2G569948 or GRMZM2G151476 or GRMZM5G894016 or GRMZM2G151476 or GRMZM2G003501 or GRMZM2G151476 or GRMZM2G062718 or GRMZM2G151476 or GRMZM2G409312 or GRMZM2G151476 or GRMZM2G022563 or GRMZM2G151476 or GRMZM2G124335 or GRMZM2G151476 or GRMZM2G445602 or GRMZM2G151476 or GRMZM2G164974 or GRMZM2G151476 or GRMZM2G149636 or GRMZM2G151476 or GRMZM2G003138 or GRMZM2G151476 or GRMZM2G063024 or GRMZM2G151476 or GRMZM2G380650 or GRMZM2G151476 or GRMZM2G167438 or GRMZM2G152105 or GRMZM2G104626 or GRMZM2G152105 or AC233893.1_FGP003 or GRMZM2G152105 or GRMZM2G036411 or GRMZM2G152105 or GRMZM2G060481 or GRMZM2G152105 or GRMZM2G393897 or GRMZM2G152105 or GRMZM2G108894 or GRMZM2G152105 or GRMZM2G072205 or GRMZM2G152105 or GRMZM2G135498 or GRMZM2G152105 or GRMZM2G168304 or GRMZM2G152105 or GRMZM2G160417 or GRMZM2G152105 or GRMZM2G156620 or GRMZM2G152105 or GRMZM2G477683 or GRMZM2G152105 or GRMZM2G007757 or GRMZM2G152105 or GRMZM2G569948 or GRMZM2G152105 or GRMZM5G894016 or GRMZM2G152105 or GRMZM2G003501 or GRMZM2G152105 or GRMZM2G062718 or GRMZM2G152105 or GRMZM2G409312 or GRMZM2G152105 or GRMZM2G022563 or GRMZM2G152105 or GRMZM2G124335 or GRMZM2G152105 or GRMZM2G445602 or GRMZM2G152105 or GRMZM2G164974 or GRMZM2G152105 or GRMZM2G149636 or GRMZM2G152105 or GRMZM2G003138 or GRMZM2G152105 or GRMZM2G063024 or GRMZM2G152105 or GRMZM2G380650 or GRMZM2G152105 or GRMZM2G167438 or GRMZM2G104626 or AC233893.1_FGP003 or GRMZM2G104626 or GRMZM2G036411 or GRMZM2G104626 or GRMZM2G060481 or GRMZM2G104626 or GRMZM2G393897 or GRMZM2G104626 or GRMZM2G108894 or GRMZM2G104626 or GRMZM2G072205 or GRMZM2G104626 or GRMZM2G135498 or GRMZM2G104626 or GRMZM2G168304 or GRMZM2G104626 or GRMZM2G160417 or GRMZM2G104626 or GRMZM2G156620 or GRMZM2G104626 or GRMZM2G477683 or GRMZM2G104626 or GRMZM2G007757 or GRMZM2G104626 or GRMZM2G569948 or GRMZM2G104626 or GRMZM5G894016 or GRMZM2G104626 or GRMZM2G003501 or GRMZM2G104626 or GRMZM2G062718 or GRMZM2G104626 or GRMZM2G409312 or GRMZM2G104626 or GRMZM2G022563 or GRMZM2G104626 or GRMZM2G124335 or GRMZM2G104626 or GRMZM2G445602 or GRMZM2G104626 or GRMZM2G164974 or GRMZM2G104626 or GRMZM2G149636 or GRMZM2G104626 or GRMZM2G003138 or GRMZM2G104626 or GRMZM2G063024 or GRMZM2G104626 or GRMZM2G380650 or GRMZM2G104626 or GRMZM2G167438 or AC233893.1_FGP003 or GRMZM2G036411 or AC233893.1_FGP003 or GRMZM2G060481 or AC233893.1_FGP003 or GRMZM2G393897 or AC233893.1_FGP003 or GRMZM2G108894 or AC233893.1_FGP003 or GRMZM2G072205 or AC233893.1_FGP003 or GRMZM2G135498 or AC233893.1_FGP003 or GRMZM2G168304 or AC233893.1_FGP003 or GRMZM2G160417 or AC233893.1_FGP003 or GRMZM2G156620 or AC233893.1_FGP003 or GRMZM2G477683 or AC233893.1_FGP003 or GRMZM2G007757 or AC233893.1_FGP003 or GRMZM2G569948 or AC233893.1_FGP003 or GRMZM5G894016 or AC233893.1_FGP003 or GRMZM2G003501 or AC233893.1_FGP003 or GRMZM2G062718 or AC233893.1_FGP003 or GRMZM2G409312 or AC233893.1_FGP003 or GRMZM2G022563 or AC233893.1_FGP003 or GRMZM2G124335 or AC233893.1_FGP003 or GRMZM2G445602 or AC233893.1_FGP003 or GRMZM2G164974 or AC233893.1_FGP003 or GRMZM2G149636 or AC233893.1_FGP003 or GRMZM2G003138 or AC233893.1_FGP003 or GRMZM2G063024 or AC233893.1_FGP003 or GRMZM2G380650 or AC233893.1_FGP003 or GRMZM2G167438 or GRMZM2G036411 or GRMZM2G060481 or GRMZM2G036411 or GRMZM2G393897 or GRMZM2G036411 or GRMZM2G108894 or GRMZM2G036411 or GRMZM2G072205 or GRMZM2G036411 or GRMZM2G135498 or GRMZM2G036411 or GRMZM2G168304 or GRMZM2G036411 or GRMZM2G160417 or GRMZM2G036411 or GRMZM2G156620 or GRMZM2G036411 or GRMZM2G477683 or GRMZM2G036411 or GRMZM2G007757 or GRMZM2G036411 or GRMZM2G569948 or GRMZM2G036411 or GRMZM5G894016 or GRMZM2G036411 or GRMZM2G003501 or GRMZM2G036411 or GRMZM2G062718 or GRMZM2G036411 or GRMZM2G409312 or GRMZM2G036411 or GRMZM2G022563 or GRMZM2G036411 or GRMZM2G124335 or GRMZM2G036411 or GRMZM2G445602 or GRMZM2G036411 or GRMZM2G164974 or GRMZM2G036411 or GRMZM2G149636 or GRMZM2G036411 or GRMZM2G003138 or GRMZM2G036411 or GRMZM2G063024 or GRMZM2G036411 or GRMZM2G380650 or GRMZM2G036411 or GRMZM2G167438 or GRMZM2G060481 or GRMZM2G393897 or GRMZM2G060481 or GRMZM2G108894 or GRMZM2G060481 or GRMZM2G072205 or GRMZM2G060481 or GRMZM2G135498 or GRMZM2G060481 or GRMZM2G168304 or GRMZM2G060481 or GRMZM2G160417 or GRMZM2G060481 or GRMZM2G156620 or GRMZM2G060481 or GRMZM2G477683 or GRMZM2G060481 or GRMZM2G007757 or GRMZM2G060481 or GRMZM2G569948 or GRMZM2G060481 or GRMZM5G894016 or GRMZM2G060481 or GRMZM2G003501 or GRMZM2G060481 or GRMZM2G062718 or GRMZM2G060481 or GRMZM2G409312 or GRMZM2G060481 or GRMZM2G022563 or GRMZM2G060481 or GRMZM2G124335 or GRMZM2G060481 or GRMZM2G445602 or GRMZM2G060481 or GRMZM2G164974 or GRMZM2G060481 or GRMZM2G149636 or GRMZM2G060481 or GRMZM2G003138 or GRMZM2G060481 or GRMZM2G063024 or GRMZM2G060481 or GRMZM2G380650 or GRMZM2G060481 or GRMZM2G167438 or GRMZM2G393897 or GRMZM2G108894 or GRMZM2G393897 or GRMZM2G072205 or GRMZM2G393897 or GRMZM2G135498 or GRMZM2G393897 or GRMZM2G168304 or GRMZM2G393897 or GRMZM2G160417 or GRMZM2G393897 or GRMZM2G156620 or GRMZM2G393897 or GRMZM2G477683 or GRMZM2G393897 or GRMZM2G007757 or GRMZM2G393897 or GRMZM2G569948 or GRMZM2G393897 or GRMZM5G894016 or GRMZM2G393897 or GRMZM2G003501 or GRMZM2G393897 or GRMZM2G062718 or GRMZM2G393897 or GRMZM2G409312 or GRMZM2G393897 or GRMZM2G022563 or GRMZM2G393897 or GRMZM2G124335 or GRMZM2G393897 or GRMZM2G445602 or GRMZM2G393897 or GRMZM2G164974 or GRMZM2G393897 or GRMZM2G149636 or GRMZM2G393897 or GRMZM2G003138 or GRMZM2G393897 or GRMZM2G063024 or GRMZM2G393897 or GRMZM2G380650 or GRMZM2G393897 or GRMZM2G167438 or GRMZM2G108894 or GRMZM2G072205 or GRMZM2G108894 or GRMZM2G135498 or GRMZM2G108894 or GRMZM2G168304 or GRMZM2G108894 or GRMZM2G160417 or GRMZM2G108894 or GRMZM2G156620 or GRMZM2G108894 or GRMZM2G477683 or GRMZM2G108894 or GRMZM2G007757 or GRMZM2G108894 or GRMZM2G569948 or GRMZM2G108894 or GRMZM5G894016 or GRMZM2G108894 or GRMZM2G003501 or GRMZM2G108894 or GRMZM2G062718 or GRMZM2G108894 or GRMZM2G409312 or GRMZM2G108894 or GRMZM2G022563 or GRMZM2G108894 or GRMZM2G124335 or GRMZM2G108894 or GRMZM2G445602 or GRMZM2G108894 or GRMZM2G164974 or GRMZM2G108894 or GRMZM2G149636 or GRMZM2G108894 or GRMZM2G003138 or GRMZM2G108894 or GRMZM2G063024 or GRMZM2G108894 or GRMZM2G380650 or GRMZM2G108894 or GRMZM2G167438 or GRMZM2G072205 or GRMZM2G135498 or GRMZM2G072205 or GRMZM2G168304 or GRMZM2G072205 or GRMZM2G160417 or GRMZM2G072205 or GRMZM2G156620 or GRMZM2G072205 or GRMZM2G477683 or GRMZM2G072205 or GRMZM2G007757 or GRMZM2G072205 or GRMZM2G569948 or GRMZM2G072205 or GRMZM5G894016 or GRMZM2G072205 or GRMZM2G003501 or GRMZM2G072205 or GRMZM2G062718 or GRMZM2G072205 or GRMZM2G409312 or GRMZM2G072205 or GRMZM2G022563 or GRMZM2G072205 or GRMZM2G124335 or GRMZM2G072205 or GRMZM2G445602 or GRMZM2G072205 or GRMZM2G164974 or GRMZM2G072205 or GRMZM2G149636 or GRMZM2G072205 or GRMZM2G003138 or GRMZM2G072205 or GRMZM2G063024 or GRMZM2G072205 or GRMZM2G380650 or GRMZM2G072205 or GRMZM2G167438 or GRMZM2G135498 or GRMZM2G168304 or GRMZM2G135498 or GRMZM2G160417 or GRMZM2G135498 or GRMZM2G156620 or GRMZM2G135498 or GRMZM2G477683 or GRMZM2G135498 or GRMZM2G007757 or GRMZM2G135498 or GRMZM2G569948 or GRMZM2G135498 or GRMZM5G894016 or GRMZM2G135498 or GRMZM2G003501 or GRMZM2G135498 or GRMZM2G062718 or GRMZM2G135498 or GRMZM2G409312 or GRMZM2G135498 or GRMZM2G022563 or GRMZM2G135498 or GRMZM2G124335 or GRMZM2G135498 or GRMZM2G445602 or GRMZM2G135498 or GRMZM2G164974 or GRMZM2G135498 or GRMZM2G149636 or GRMZM2G135498 or GRMZM2G003138 or GRMZM2G135498 or GRMZM2G063024 or GRMZM2G135498 or GRMZM2G380650 or GRMZM2G135498 or GRMZM2G167438 or GRMZM2G168304 or GRMZM2G160417 or GRMZM2G168304 or GRMZM2G156620 or GRMZM2G168304 or GRMZM2G477683 or GRMZM2G168304 or GRMZM2G007757 or GRMZM2G168304 or GRMZM2G569948 or GRMZM2G168304 or GRMZM5G894016 or GRMZM2G168304 or GRMZM2G003501 or GRMZM2G168304 or GRMZM2G062718 or GRMZM2G168304 or GRMZM2G409312 or GRMZM2G168304 or GRMZM2G022563 or GRMZM2G168304 or GRMZM2G124335 or GRMZM2G168304 or GRMZM2G445602 or GRMZM2G168304 or GRMZM2G164974 or GRMZM2G168304 or GRMZM2G149636 or GRMZM2G168304 or GRMZM2G003138 or GRMZM2G168304 or GRMZM2G063024 or GRMZM2G168304 or GRMZM2G380650 or GRMZM2G168304 or GRMZM2G167438 or GRMZM2G160417 or GRMZM2G156620 or GRMZM2G160417 or GRMZM2G477683 or GRMZM2G160417 or GRMZM2G007757 or GRMZM2G160417 or GRMZM2G569948 or GRMZM2G160417 or GRMZM5G894016 or GRMZM2G160417 or GRMZM2G003501 or GRMZM2G160417 or GRMZM2G062718 or GRMZM2G160417 or GRMZM2G409312 or GRMZM2G160417 or GRMZM2G022563 or GRMZM2G160417 or GRMZM2G124335 or GRMZM2G160417 or GRMZM2G445602 or GRMZM2G160417 or GRMZM2G164974 or GRMZM2G160417 or GRMZM2G149636 or GRMZM2G160417 or GRMZM2G003138 or GRMZM2G160417 or GRMZM2G063024 or GRMZM2G160417 or GRMZM2G380650 or GRMZM2G160417 or GRMZM2G167438 or GRMZM2G156620 or GRMZM2G477683 or GRMZM2G156620 or GRMZM2G007757 or GRMZM2G156620 or GRMZM2G569948 or GRMZM2G156620 or GRMZM5G894016 or GRMZM2G156620 or GRMZM2G003501 or GRMZM2G156620 or GRMZM2G062718 or GRMZM2G156620 or GRMZM2G409312 or GRMZM2G156620 or GRMZM2G022563 or GRMZM2G156620 or GRMZM2G124335 or GRMZM2G156620 or GRMZM2G445602 or GRMZM2G156620 or GRMZM2G164974 or GRMZM2G156620 or GRMZM2G149636 or GRMZM2G156620 or GRMZM2G003138 or GRMZM2G156620 or GRMZM2G063024 or GRMZM2G156620 or GRMZM2G380650 or GRMZM2G156620 or GRMZM2G167438 or GRMZM2G477683 or GRMZM2G007757 or GRMZM2G477683 or GRMZM2G569948 or GRMZM2G477683 or GRMZM5G894016 or GRMZM2G477683 or GRMZM2G003501 or GRMZM2G477683 or GRMZM2G062718 or GRMZM2G477683 or GRMZM2G409312 or GRMZM2G477683 or GRMZM2G022563 or GRMZM2G477683 or GRMZM2G124335 or GRMZM2G477683 or GRMZM2G445602 or GRMZM2G477683 or GRMZM2G164974 or GRMZM2G477683 or GRMZM2G149636 or GRMZM2G477683 or GRMZM2G003138 or GRMZM2G477683 or GRMZM2G063024 or GRMZM2G477683 or GRMZM2G380650 or GRMZM2G477683 or GRMZM2G167438 or GRMZM2G007757 or GRMZM2G569948 or GRMZM2G007757 or GRMZM5G894016 or GRMZM2G007757 or GRMZM2G003501 or GRMZM2G007757 or GRMZM2G062718 or GRMZM2G007757 or GRMZM2G409312 or GRMZM2G007757 or GRMZM2G022563 or GRMZM2G007757 or GRMZM2G124335 or GRMZM2G007757 or GRMZM2G445602 or GRMZM2G007757 or GRMZM2G164974 or GRMZM2G007757 or GRMZM2G149636 or GRMZM2G007757 or GRMZM2G003138 or GRMZM2G007757 or GRMZM2G063024 or GRMZM2G007757 or GRMZM2G380650 or GRMZM2G007757 or GRMZM2G167438 or GRMZM2G569948 or GRMZM5G894016 or GRMZM2G569948 or GRMZM2G003501 or GRMZM2G569948 or GRMZM2G062718 or GRMZM2G569948 or GRMZM2G409312 or GRMZM2G569948 or GRMZM2G022563 or GRMZM2G569948 or GRMZM2G124335 or GRMZM2G569948 or GRMZM2G445602 or GRMZM2G569948 or GRMZM2G164974 or GRMZM2G569948 or GRMZM2G149636 or GRMZM2G569948 or GRMZM2G003138 or GRMZM2G569948 or GRMZM2G063024 or GRMZM2G569948 or GRMZM2G380650 or GRMZM2G569948 or GRMZM2G167438 or GRMZM5G894016 or GRMZM2G003501 or GRMZM5G894016 or GRMZM2G062718 or GRMZM5G894016 or GRMZM2G409312 or GRMZM5G894016 or GRMZM2G022563 or GRMZM5G894016 or GRMZM2G124335 or GRMZM5G894016 or GRMZM2G445602 or GRMZM5G894016 or GRMZM2G164974 or GRMZM5G894016 or GRMZM2G149636 or GRMZM5G894016 or GRMZM2G003138 or GRMZM5G894016 or GRMZM2G063024 or GRMZM5G894016 or GRMZM2G380650 or GRMZM5G894016 or GRMZM2G167438 or GRMZM2G003501 or GRMZM2G062718 or GRMZM2G003501 or GRMZM2G409312 or GRMZM2G003501 or GRMZM2G022563 or GRMZM2G003501 or GRMZM2G124335 or GRMZM2G003501 or GRMZM2G445602 or GRMZM2G003501 or GRMZM2G164974 or GRMZM2G003501 or GRMZM2G149636 or GRMZM2G003501 or GRMZM2G003138 or GRMZM2G003501 or GRMZM2G063024 or GRMZM2G003501 or GRMZM2G380650 or GRMZM2G003501 or GRMZM2G167438 or GRMZM2G062718 or GRMZM2G409312 or GRMZM2G062718 or GRMZM2G022563 or GRMZM2G062718 or GRMZM2G124335 or GRMZM2G062718 or GRMZM2G445602 or GRMZM2G062718 or GRMZM2G164974 or GRMZM2G062718 or GRMZM2G149636 or GRMZM2G062718 or GRMZM2G003138 or GRMZM2G062718 or GRMZM2G063024 or GRMZM2G062718 or GRMZM2G380650 or GRMZM2G062718 or GRMZM2G167438 or GRMZM2G409312 or GRMZM2G022563 or GRMZM2G409312 or GRMZM2G124335 or GRMZM2G409312 or GRMZM2G445602 or GRMZM2G409312 or GRMZM2G164974 or GRMZM2G409312 or GRMZM2G149636 or GRMZM2G409312 or GRMZM2G003138 or GRMZM2G409312 or GRMZM2G063024 or GRMZM2G409312 or GRMZM2G380650 or GRMZM2G409312 or GRMZM2G167438 or GRMZM2G022563 or GRMZM2G124335 or GRMZM2G022563 or GRMZM2G445602 or GRMZM2G022563 or GRMZM2G164974 or GRMZM2G022563 or GRMZM2G149636 or GRMZM2G022563 or GRMZM2G003138 or GRMZM2G022563 or GRMZM2G063024 or GRMZM2G022563 or GRMZM2G380650 or GRMZM2G022563 or GRMZM2G167438 or GRMZM2G124335 or GRMZM2G445602 or GRMZM2G124335 or GRMZM2G164974 or GRMZM2G124335 or GRMZM2G149636 or GRMZM2G124335 or GRMZM2G003138 or GRMZM2G124335 or GRMZM2G063024 or GRMZM2G124335 or GRMZM2G380650 or GRMZM2G124335 or GRMZM2G167438 or GRMZM2G445602 or GRMZM2G164974 or GRMZM2G445602 or GRMZM2G149636 or GRMZM2G445602 or GRMZM2G003138 or GRMZM2G445602 or GRMZM2G063024 or GRMZM2G445602 or GRMZM2G380650 or GRMZM2G445602 or GRMZM2G167438 or GRMZM2G164974 or GRMZM2G149636 or GRMZM2G164974 or GRMZM2G003138 or GRMZM2G164974 or GRMZM2G063024 or GRMZM2G164974 or GRMZM2G380650 or GRMZM2G164974 or GRMZM2G167438 or GRMZM2G149636 or GRMZM2G003138 or GRMZM2G149636 or GRMZM2G063024 or GRMZM2G149636 or GRMZM2G380650 or GRMZM2G149636 or GRMZM2G167438 or GRMZM2G003138 or GRMZM2G063024 or GRMZM2G003138 or GRMZM2G380650 or GRMZM2G003138 or GRMZM2G167438 or GRMZM2G063024 or GRMZM2G380650 or GRMZM2G063024 or GRMZM2G167438 or GRMZM2G380650 or GRMZM2G167438

1282. MR00682[p]
   ATP + CoA + (9Z)-Octadecenoic Acid → Diphosphate + AMP + C18:1-Fa_CoA  (compartment p)
   Genes: GRMZM2G098596 or GRMZM2G176546 or GRMZM2G098596 or GRMZM2G118286 or GRMZM2G098596 or GRMZM2G101875 or GRMZM2G098596 or GRMZM2G002614 or GRMZM2G098596 or GRMZM2G339336 or GRMZM2G098596 or GRMZM5G840955 or GRMZM2G098596 or GRMZM2G059381 or GRMZM2G098596 or GRMZM2G117064 or GRMZM2G098596 or GRMZM2G104847 or GRMZM2G098596 or GRMZM2G145179 or GRMZM2G098596 or GRMZM2G152127 or GRMZM2G098596 or GRMZM5G861300 or GRMZM2G098596 or GRMZM2G014651 or GRMZM2G098596 or GRMZM2G079236 or GRMZM2G176546 or GRMZM2G118286 or GRMZM2G176546 or GRMZM2G101875 or GRMZM2G176546 or GRMZM2G002614 or GRMZM2G176546 or GRMZM2G339336 or GRMZM2G176546 or GRMZM5G840955 or GRMZM2G176546 or GRMZM2G059381 or GRMZM2G176546 or GRMZM2G117064 or GRMZM2G176546 or GRMZM2G104847 or GRMZM2G176546 or GRMZM2G145179 or GRMZM2G176546 or GRMZM2G152127 or GRMZM2G176546 or GRMZM5G861300 or GRMZM2G176546 or GRMZM2G014651 or GRMZM2G176546 or GRMZM2G079236 or GRMZM2G118286 or GRMZM2G101875 or GRMZM2G118286 or GRMZM2G002614 or GRMZM2G118286 or GRMZM2G339336 or GRMZM2G118286 or GRMZM5G840955 or GRMZM2G118286 or GRMZM2G059381 or GRMZM2G118286 or GRMZM2G117064 or GRMZM2G118286 or GRMZM2G104847 or GRMZM2G118286 or GRMZM2G145179 or GRMZM2G118286 or GRMZM2G152127 or GRMZM2G118286 or GRMZM5G861300 or GRMZM2G118286 or GRMZM2G014651 or GRMZM2G118286 or GRMZM2G079236 or GRMZM2G101875 or GRMZM2G002614 or GRMZM2G101875 or GRMZM2G339336 or GRMZM2G101875 or GRMZM5G840955 or GRMZM2G101875 or GRMZM2G059381 or GRMZM2G101875 or GRMZM2G117064 or GRMZM2G101875 or GRMZM2G104847 or GRMZM2G101875 or GRMZM2G145179 or GRMZM2G101875 or GRMZM2G152127 or GRMZM2G101875 or GRMZM5G861300 or GRMZM2G101875 or GRMZM2G014651 or GRMZM2G101875 or GRMZM2G079236 or GRMZM2G002614 or GRMZM2G339336 or GRMZM2G002614 or GRMZM5G840955 or GRMZM2G002614 or GRMZM2G059381 or GRMZM2G002614 or GRMZM2G117064 or GRMZM2G002614 or GRMZM2G104847 or GRMZM2G002614 or GRMZM2G145179 or GRMZM2G002614 or GRMZM2G152127 or GRMZM2G002614 or GRMZM5G861300 or GRMZM2G002614 or GRMZM2G014651 or GRMZM2G002614 or GRMZM2G079236 or GRMZM2G339336 or GRMZM5G840955 or GRMZM2G339336 or GRMZM2G059381 or GRMZM2G339336 or GRMZM2G117064 or GRMZM2G339336 or GRMZM2G104847 or GRMZM2G339336 or GRMZM2G145179 or GRMZM2G339336 or GRMZM2G152127 or GRMZM2G339336 or GRMZM5G861300 or GRMZM2G339336 or GRMZM2G014651 or GRMZM2G339336 or GRMZM2G079236 or GRMZM5G840955 or GRMZM2G059381 or GRMZM5G840955 or GRMZM2G117064 or GRMZM5G840955 or GRMZM2G104847 or GRMZM5G840955 or GRMZM2G145179 or GRMZM5G840955 or GRMZM2G152127 or GRMZM5G840955 or GRMZM5G861300 or GRMZM5G840955 or GRMZM2G014651 or GRMZM5G840955 or GRMZM2G079236 or GRMZM2G059381 or GRMZM2G117064 or GRMZM2G059381 or GRMZM2G104847 or GRMZM2G059381 or GRMZM2G145179 or GRMZM2G059381 or GRMZM2G152127 or GRMZM2G059381 or GRMZM5G861300 or GRMZM2G059381 or GRMZM2G014651 or GRMZM2G059381 or GRMZM2G079236 or GRMZM2G117064 or GRMZM2G104847 or GRMZM2G117064 or GRMZM2G145179 or GRMZM2G117064 or GRMZM2G152127 or GRMZM2G117064 or GRMZM5G861300 or GRMZM2G117064 or GRMZM2G014651 or GRMZM2G117064 or GRMZM2G079236 or GRMZM2G104847 or GRMZM2G145179 or GRMZM2G104847 or GRMZM2G152127 or GRMZM2G104847 or GRMZM5G861300 or GRMZM2G104847 or GRMZM2G014651 or GRMZM2G104847 or GRMZM2G079236 or GRMZM2G145179 or GRMZM2G152127 or GRMZM2G145179 or GRMZM5G861300 or GRMZM2G145179 or GRMZM2G014651 or GRMZM2G145179 or GRMZM2G079236 or GRMZM2G152127 or GRMZM5G861300 or GRMZM2G152127 or GRMZM2G014651 or GRMZM2G152127 or GRMZM2G079236 or GRMZM5G861300 or GRMZM2G014651 or GRMZM5G861300 or GRMZM2G079236 or GRMZM2G014651 or GRMZM2G079236